# Sulfur cycle - Chelativorans sp. BNC1
KEGG pathway mes01320
Organism: Chelativorans sp. BNC1 (Prokaryotes > Bacteria > Alphaproteobacteria > Chelativorans)
The steps and any description are KEGG's general ones. This genome's genes are matched to them by orthology.
Class: Pathway map

## Assimilatory sulfate reduction, sulfate => H2S (module M00176, partly present)
(1) Sulfate => Adenylyl sulfate. ATP + Sulfate <=> Diphosphate + Adenylyl sulfate (R00529, EC 2.7.7.4). Catalysed by bifunctional enzyme CysN/CysC: Meso_0834; sulfate adenylyltransferase subunit 2: Meso_0833.
(2) Adenylyl sulfate => 3'-Phosphoadenylyl sulfate. ATP + Adenylyl sulfate <=> ADP + 3'-Phosphoadenylyl sulfate (R00509, EC 2.7.1.25). Catalysed by bifunctional enzyme CysN/CysC: Meso_0834.
(3) 3'-Phosphoadenylyl sulfate => Sulfite. Thioredoxin + 3'-Phosphoadenylyl sulfate <=> Thioredoxin disulfide + Sulfite + Adenosine 3',5'-bisphosphate (R02021, EC 1.8.4.8). Catalysed by phosphoadenosine phosphosulfate reductase: Meso_3992.
(4) Sulfite => Hydrogen sulfide. Hydrogen sulfide + 3 NADP+ + 3 H2O <=> Sulfite + 3 NADPH + 3 H+ (R00858, EC 1.8.1.2). Catalysed by sulfite reductase (NADPH) hemoprotein beta-component: Meso_3991.

## Further reactions
- Hydrogen sulfide => L-Cysteine. O-Acetyl-L-serine + Hydrogen sulfide <=> L-Cysteine + Acetate (R00897, EC 2.5.1.47). Catalysed by cysteine synthase: Meso_1424.

## Other genes on the map
- Meso_2920: thiosulfate dehydrogenase (quinone) large subunit [K16937; EC 1.8.5.2]

## Modules complete in this genome
- Cysteine biosynthesis, serine => cysteine (M00021)
